Terpenoid backbone biosynthesis in Streptococcus agalactiae STIR CD 29
Subsystem of AGORA2 Streptococcus agalactiae STIR CD 29, a genome-scale metabolic model of Streptococcus agalactiae STIR CD 29, version 2.01. It holds 5 reactions and 2 genes.

1. geranylgeranyltranstransferase, EC 2.5.1.81
   2-trans,6-trans,10-trans-geranylgeranyl diphosphate(3-) + Isopentenyl diphosphate => all-trans-Pentaprenyl diphosphate + Diphosphate  (cytosol)
   Genes: SAG0133_RS0100965
   MetaNetX MNXR71442

2. trans-pentaprenyltranstransferase, EC 2.5.1.90
   Isopentenyl diphosphate + all-trans-Pentaprenyl diphosphate => all-trans-Hexaprenyl diphosphate + Diphosphate  (cytosol)
   Genes: SAG0133_RS0100965
   MetaNetX MNXR74519

3. trans-hexaprenyltranstransferase, EC 2.5.1.30
   all-trans-Hexaprenyl diphosphate + Isopentenyl diphosphate => all-trans-Heptaprenyl diphosphate + Diphosphate  (cytosol)
   Genes: SAG0133_RS0100965 and unknown gene
   MetaNetX MNXR69238

4. all-trans-Heptaprenyltransferase, EC 2.5.1.90
   all-trans-Heptaprenyl diphosphate + Isopentenyl diphosphate => all-trans-Octaprenyl diphosphate + Diphosphate  (cytosol)
   MetaNetX MNXR74518

5. 2-C-methyl-D-erythritol 4-phosphate cytidylyltransferase, EC 2.7.7.60
   2-C-methyl-D-erythritol 4-phosphate + CTP + H+ => 4-(cytidine 5-diphospho)-2-C-methyl-D-erythritol + Diphosphate  (cytosol)
   Genes: SAG0133_RS0108070
   MetaNetX MNXR69431

Genes: SAG0133_RS0100965, SAG0133_RS0108070